One subsystem of GCF_016458805.1 (allons42/eBiota), a genome-scale metabolic model of an organism or community that the file does not name: 3 reactions and 1 gene.
The model file names no subsystems; reactions are grouped by the subsystem or pathway that their identifiers have in BiGG, VMH, KEGG or MetaCyc, so a group may be only a fragment of its pathway.

1. Dihydropyrimidinase (5,6-dihydrouracil), EC 3.5.2.2
   5,6-dihydrouracil + H2O → H+ + N-Carbamoyl-beta-alanine  (cytosol)

2. B-ureidopropionase, EC 3.5.1.6
   2 H+ + H2O + N-Carbamoyl-beta-alanine → Beta-Alanine + CO2 + Ammonium  (cytosol)
   Genes: WP_124826239.1

3. Dihydrouracil dehydrogenase (NADP), EC 1.3.1.2
   5,6-dihydrouracil + NADP+ ⇌ H+ + NADPH + Uracil  (cytosol)

Subsystem: Pyrimidine catabolism